Pathway: Lysine degradation - Escherichia coli O157:H7 Xuzhou21 (EHEC)
KEGG pathway elx00310
Organism: Escherichia coli O157:H7 Xuzhou21 (EHEC) (Prokaryotes > Bacteria > Enterobacteria > Escherichia)
Projected from a reference pathway through KEGG orthologs, so not all of it need apply to this organism.
Class: Metabolism > Amino acid metabolism

[Lysine degradation, bacteria, L-lysine => succinate (module M00956, complete in this genome)]
1. L-Lysine => Cadaverine. L-Lysine <=> Cadaverine + CO2 (R00462, EC 4.1.1.18). Catalysed by lysine decarboxylase: CDCO157_0186, CDCO157_4798.
2. Cadaverine => 5-Aminopentanal. Cadaverine + 2-Oxoglutarate <=> 5-Aminopentanal + L-Glutamate (R12214, EC 2.6.1.82). Catalysed by putrescine aminotransferase: CDCO157_3696.
3. 5-Aminopentanal => 5-Aminopentanoate. 5-Aminopentanal + NAD+ + H2O <=> 5-Aminopentanoate + NADH + H+ (R12215, EC 1.2.1.19). Catalysed by aminobutyraldehyde dehydrogenase: CDCO157_1893.
4. 5-Aminopentanoate <=> 5-Oxopentanoate. 5-Aminopentanoate + 2-Oxoglutarate <=> 5-Oxopentanoate + L-Glutamate (R02274, EC 2.6.1.48). Catalysed by 4-aminobutyrate aminotransferase / (S)-3-amino-2-methylpropionate transaminase / 5-aminovalerate transaminase: CDCO157_3284.
5. 5-Oxopentanoate <=> Glutarate. 5-Oxopentanoate + NAD+ + H2O <=> Glutarate + NADH + H+ (R02401, EC 1.2.1.20). Catalysed by succinate-semialdehyde dehydrogenase / glutarate-semialdehyde dehydrogenase: gabD (CDCO157_3283).
6. Glutarate + 2-Oxoglutarate => (S)-2-Hydroxyglutarate + Succinate. Glutarate + 2-Oxoglutarate + Oxygen <=> (S)-2-Hydroxyglutarate + Succinate + CO2 (R12216, EC 1.14.11.64). Catalysed by glutarate dioxygenase: CDCO157_3281.
7. (S)-2-Hydroxyglutarate => 2-Oxoglutarate. (S)-2-Hydroxyglutarate + Quinone <=> 2-Oxoglutarate + Hydroquinone (R12217, EC 1.1.5.13). Catalysed by (S)-2-hydroxyglutarate dehydrogenase: CDCO157_3282.

[Lysine degradation, bacteria, L-lysine => glutarate => succinate/acetyl-CoA (module M00957, partly present)]
1. L-Lysine => 5-Aminopentanamide. Reaction R00449. No gene is listed for this step.
2. 5-Aminopentanamide => 5-Aminopentanoate. Reaction R02273. No gene is listed for this step.
3. 5-Aminopentanoate <=> 5-Oxopentanoate. Reaction R02274 (CDCO157_3284), as in step 4 of module M00956.
4. 5-Oxopentanoate <=> Glutarate. Reaction R02401 (gabD), as in step 5 of module M00956.
5. Glutarate + 2-Oxoglutarate => (S)-2-Hydroxyglutarate + Succinate. Reaction R12216 (CDCO157_3281), as in step 6 of module M00956.
6. (S)-2-Hydroxyglutarate => 2-Oxoglutarate. Reaction R12217 (CDCO157_3282), as in step 7 of module M00956.
7. From the product of step 4: Glutarate => Glutaryl-CoA. Reaction R13035. No gene is listed for this step.
8. Glutaryl-CoA => Crotonoyl-CoA. Reaction R02488. No gene is listed for this step.
9. Crotonoyl-CoA => (S)-3-Hydroxybutanoyl-CoA. (S)-3-Hydroxybutanoyl-CoA <=> Crotonoyl-CoA + H2O (R03026, EC 4.2.1.17). Catalysed by 3-hydroxyacyl-CoA dehydrogenase / enoyl-CoA hydratase / 3-hydroxybutyryl-CoA epimerase: fadJ (CDCO157_2989); 3-hydroxyacyl-CoA dehydrogenase / enoyl-CoA hydratase / 3-hydroxybutyryl-CoA epimerase / enoyl-CoA isomerase: fadB (CDCO157_4512).
10. (S)-3-Hydroxybutanoyl-CoA <=> Acetoacetyl-CoA. (S)-3-Hydroxybutanoyl-CoA + NAD+ <=> Acetoacetyl-CoA + NADH + H+ (R01975, EC 1.1.1.35). Catalysed by 3-hydroxyacyl-CoA dehydrogenase / enoyl-CoA hydratase / 3-hydroxybutyryl-CoA epimerase: fadJ; 3-hydroxyacyl-CoA dehydrogenase / enoyl-CoA hydratase / 3-hydroxybutyryl-CoA epimerase / enoyl-CoA isomerase: fadB.
11. Acetoacetyl-CoA => Acetyl-CoA. 2 Acetyl-CoA <=> CoA + Acetoacetyl-CoA (R00238, EC 2.3.1.9). Catalysed by acetyl-CoA C-acetyltransferase: CDCO157_3456.

[Further reactions]
L-Lysine <=> D-Lysine (R00460, EC 5.1.1.10). Catalysed by amino-acid racemase: CDCO157_3452.
2-Oxoadipate => (R)-2-Hydroxyglutarate. 2-Oxoadipate + Oxygen <=> (R)-2-Hydroxyglutarate + CO2 (R13011, EC 1.13.11.93). Catalysed by 2-oxoadipate dioxygenase/decarboxylase: CDCO157_1873.
(R)-2-Hydroxyglutarate <=> 2-Oxoglutarate (R13036, EC 1.1.-.-). Catalysed by (R)-2-hydroxyglutarate dehydrogenase: CDCO157_2228.
[Dihydrolipoyllysine-residue succinyltransferase] S-glutaryldihydrolipoyllysine => Glutaryl-CoA. Glutaryl-CoA + Enzyme N6-(dihydrolipoyl)lysine <=> CoA + [Dihydrolipoyllysine-residue succinyltransferase] S-glutaryldihydrolipoyllysine (R02571, EC 2.3.1.61). Catalysed by 2-oxoglutarate dehydrogenase E2 component (dihydrolipoamide succinyltransferase): CDCO157_0732.
Enzyme N6-(dihydrolipoyl)lysine => Enzyme N6-(lipoyl)lysine. Enzyme N6-(dihydrolipoyl)lysine + NAD+ <=> Enzyme N6-(lipoyl)lysine + NADH + H+ (R07618, EC 1.8.1.4). Catalysed by dihydrolipoyl dehydrogenase: lpdA (CDCO157_0118).

[Modules complete in this genome]
Lysine degradation, bacteria, L-lysine => succinate (M00956)
